JX_bin_9_pep (JianfengLiu1/Biohydrogen_GEMs_iMeta): Amino Acid Metabolism
Organism: an organism or community that the file does not name
13 reactions and 5 genes.
The model file names no subsystems; reactions are grouped by the subsystem or pathway that their identifiers have in BiGG, VMH, KEGG or MetaCyc, so a group may be only a fragment of its pathway.

- O-Acetyl-L-serine + Reduced thioredoxin + Thiosulfate -> Acetate + L-Cysteine + Sulfite + Oxidized thioredoxin + H+ in the cytosol. O3-Acetyl-L-serine acetate-lyase (adding hydrogen sulfide), encoded by JX_bin_9_GM000703.
- L-Aspartate 4-semialdehyde + H+ + Nicotinamide adenine dinucleotide phosphate - reduced + Putrescine -> Carboxyspermidine + H2O + Nicotinamide adenine dinucleotide phosphate in the cytosol. Carboxyspermidine dehydrogenase (EC 1.5.1.43), encoded by JX_bin_9_GM001020.
- Carboxyspermidine + H+ -> CO2 + Spermidine in the cytosol. Carboxynorspermidine decarboxylase (EC 4.1.1.96), encoded by JX_bin_9_GM001021.
- L-Arogenate + Oxaloacetate <-> L-Aspartate + Prephenate + H+ in the cytosol. L-Aspartate 2-oxoglutarate aminotransferase, no gene assigned.
- L-Aspartate + ATP + L-Citrulline -> AMP + N(omega)-(L-Arginino)succinate + Diphosphate + H+ in the cytosol. Argininosuccinate synthase, reversible, encoded by JX_bin_9_GM000864.
- S-Adenosyl-L-homocysteine + H+ + 5 Methyltetrahydropteroyltri L glutamate C25H36N8O12 <-> S-Adenosyl-L-methionine + Tetrahydropteroyltri L glutamate C24H34N8O12 in the cytosol. 5-methyltetrahydropteroyltriglutamate methyltransferase, no gene assigned.
- N2-Acetyl-L-ornithine + L-Glutamate <-> N-Acetyl-L-glutamate + Ornithine in the cytosol. Ornithine transacetylase (EC 2.3.1.35), no gene assigned.
- H2O + 1-(5-Phosphoribosyl)-ATP -> Diphosphate + 1-(5-Phosphoribosyl)-AMP + H+ in the cytosol. Phosphoribosyl-ATP pyrophosphatase, encoded by JX_bin_9_GM000899.
- Isobutyryl-CoA + Phosphate -> Coenzyme A + Isobutyryl phosphate in the cytosol. Isobutyryl phosphotransacetylase, no gene assigned.
- ADP + Isobutyryl phosphate -> 2 methylpropanoic acid + ATP in the cytosol. Isobutyryl p acyl kinase, no gene assigned.
- 2 methylpropanoic acid [cytosol] + H+ [cytosol] <-> 2 methylpropanoic acid [extracellular space] + H+ [extracellular space]. 2 methylpropanoic acid transport H symport, no gene assigned.
- ATP + Shikimate -> ADP + Shikimate 5-phosphate + H+ in the cytosol. Shikimate kinase, no gene assigned.
- L-Homoserine + O-Phospho-L-serine -> O-Phospho-L-homoserine + L-Serine in the cytosol. Phosphoserine:homoserine phosphotransferase, no gene assigned.